Heme synthesis in Staphylococcus aureus subsp aureus 21193
Subsystem of AGORA2 Staphylococcus aureus subsp aureus 21193, a genome-scale metabolic model of Staphylococcus aureus subsp aureus 21193, version 2.01. It holds 10 reactions and 9 genes.

- L-Glutamate 1-semialdehyde <=> 5-Amino-4-oxopentanoate in the cytosol. glutamate-1-semialdehyde aminotransferase (EC 5.4.3.8), encoded by SA21193_RS05605.
- 2 5-Amino-4-oxopentanoate => 2 Water + proton + Porphobilinogen in the cytosol. Porphobilinogen Synthase (EC 4.2.1.24), encoded by SA21193_RS05610.
- Water + 4 Porphobilinogen => Hydroxymethylbilane + 4 Ammonium in the cytosol. Hydroxymethylbilane Synthase (EC 2.5.1.61, 4.3.1.8), encoded by SA21193_RS05620.
- Hydroxymethylbilane => Water + Uroporphyrinogen III in the cytosol. Uroporphyrinogen-Iii Synthase (EC 4.2.1.75), encoded by SA21193_RS05615.
- 4 proton + Uroporphyrinogen III => 4 Carbon dioxide + Coproporphyrinogen III in the cytosol. Uroporphyrinogen Decarboxylase (Uroporphyrinogen Iii) (EC 4.1.1.37), encoded by SA21193_RS06455.
- Coproporphyrinogen III + 2 proton + O2 => 2 Carbon dioxide + 2 Water + Protoporphyrinogen IX in the cytosol. Coproporphyrinogen Oxidase (O2 Required) (EC 1.3.3.3), encoded by SA21193_RS05225.
- 3 O2 + 2 Protoporphyrinogen IX => 6 Water + 2 Protoporphyrin in the cytosol. protoporphyrin hydrolase (EC 1.3.3.4), encoded by SA21193_RS06445.
- Fe2+ + Protoporphyrin => 2 proton + Protoheme in the cytosol. Ferrochelatase, Cytosol, encoded by SA21193_RS06450.
- Farnesyl diphosphate + Water + Protoheme => Heme O + Diphosphate in the cytosol. Heme O synthase (EC 2.5.1.-), encoded by SA21193_RS17025.
- UroporphyrinogenI + 4 proton => 4 Carbon dioxide + Coproporphyrinogen I in the cytosol. uroporphyrinogen decarboxylase (uroporphyrinogen I) (EC 4.1.1.37), encoded by SA21193_RS06455.